The Consensus Genome-Scale Metabolic Model of Yeast (hongzhonglu/digital_cell_course): Oxidative phosphorylation
Organism: Saccharomyces cerevisiae S288C
10 reactions and 53 genes.

1. ATP synthase (r_0226), EC 3.6.3.14
   ADP [mitochondrion] + 3 H+ [cytoplasm] + phosphate [mitochondrion] => ATP [mitochondrion] + 2 H+ [mitochondrion] + H2O [mitochondrion]
   Genes: ATP8 [Q0080] and ATP6 [Q0085] and OLI1 [Q0130] and ATP1 [YBL099W] and ATP3 [YBR039W] and ATP16 [YDL004W] and ATP5 [YDR298C] and ATP17 [YDR377W] and ATP2 [YJR121W] and ATP7 [YKL016C] and ATP14 [YLR295C] and ATP18 [YML081C-A] and ATP4 [YPL078C] and ATP15 [YPL271W] and TIM11 [YDR322C-A] and ATP20 [YPR020W] and ATP19 [YOL077W-A]
   Evidence: PMID 6223276, 10576729
   MetaNetX MNXR96136

2. inorganic diphosphatase (r_0568), EC 3.6.1.1
   diphosphate + H2O => H+ + 2 phosphate  (cytoplasm)
   Genes: IPP1 [YBR011C]
   Evidence: PMID 8224193
   KEGG R00004; MetaNetX MNXR100808

3. inorganic diphosphatase (r_0569), EC 3.6.1.1
   diphosphate + H2O => H+ + 2 phosphate  (mitochondrion)
   Genes: PPA2 [YMR267W]
   Evidence: PMID 1648084
   KEGG R00004; MetaNetX MNXR100808

4. NADH dehydrogenase, cytosolic/mitochondrial (r_0770), EC 1.6.5.9
   H+ [cytoplasm] + NADH [cytoplasm] + ubiquinone-6 [mitochondrion] => NAD [cytoplasm] + ubiquinol-6 [mitochondrion]
   Genes: NDE2 [YDL085W] or NDE1 [YMR145C]
   Evidence: PMID 9733747
   MetaNetX MNXR101868

5. polyphosphate phosphohydrolase, v (r_4723), EC 3.6.1.10, 3.6.1.11
   H2O + polyphosphate <=> H+ + 2 phosphate  (vacuole)
   Genes: PPX1 [YHR201C] or PPN1 [YDR452W]
   KEGG R03042; MetaNetX MNXR107906
   Note: Volatile esters and polyphosphate curation (PR #337)

6. polyphosphate phosphohydrolase, m (r_4724), EC 3.6.1.10, 3.6.1.11
   H2O + polyphosphate <=> H+ + 2 phosphate  (mitochondrion)
   Genes: PPX1 [YHR201C] or PPN1 [YDR452W]
   KEGG R03042
   Note: Volatile esters and polyphosphate curation (PR #337)

7. polyphosphate phosphohydrolase, n (r_4725), EC 3.6.1.10, 3.6.1.11
   H2O + polyphosphate <=> H+ + 2 phosphate  (nucleus)
   Genes: PPX1 [YHR201C] or PPN1 [YDR452W]
   KEGG R03042
   Note: Volatile esters and polyphosphate curation (PR #337)

8. ferrocytochrome-c:oxygen oxidoreductase (r_0438), EC 1.9.3.1
   ferrocytochrome c [mitochondrion] + 1.266 H+ [mitochondrion] + 0.25 oxygen [mitochondrion] => ferricytochrome c [mitochondrion] + 0.633 H+ [cytoplasm] + 0.5 H2O [mitochondrion]
   Genes: (COX1 [Q0045] and COX2 [Q0250] and COX3 [Q0275] and COX9 [YDL067C] and CYC7 [YEL039C] and COX4 [YGL187C] and COX13 [YGL191W] and COX6 [YHR051W] and COX5B [YIL111W] and COX12 [YLR038C] and COX8 [YLR395C] and COX7 [YMR256C]) or (COX1 [Q0045] and COX2 [Q0250] and COX3 [Q0275] and COX9 [YDL067C] and CYC7 [YEL039C] and COX4 [YGL187C] and COX13 [YGL191W] and COX6 [YHR051W] and COX12 [YLR038C] and COX8 [YLR395C] and COX7 [YMR256C] and COX5A [YNL052W]) or (COX1 [Q0045] and COX2 [Q0250] and COX3 [Q0275] and COX9 [YDL067C] and COX4 [YGL187C] and COX13 [YGL191W] and COX6 [YHR051W] and COX5B [YIL111W] and CYC1 [YJR048W] and COX12 [YLR038C] and COX8 [YLR395C] and COX7 [YMR256C]) or (COX1 [Q0045] and COX2 [Q0250] and COX3 [Q0275] and COX9 [YDL067C] and COX4 [YGL187C] and COX13 [YGL191W] and COX6 [YHR051W] and CYC1 [YJR048W] and COX12 [YLR038C] and COX8 [YLR395C] and COX7 [YMR256C] and COX5A [YNL052W]) or (COX1 [Q0045] and COX2 [Q0250] and COX3 [Q0275] and COX9 [YDL067C] and COX23 [YHR116W] and COX20 [YDR231C] and COX18 [YGR062C] and COX16 [YJL003W] and COX11 [YPL132W] and COX19 [YLL018C-A])
   Evidence: PMID 21964735
   KEGG R00081; MetaNetX MNXR138955
   Note: MetaNetX ID curated (PR #220)

9. ubiquinol:ferricytochrome c reductase (r_0439), EC 1.10.2.2
   2 ferricytochrome c [mitochondrion] + 1.266 H+ [mitochondrion] + ubiquinol-6 [mitochondrion] => 2 ferrocytochrome c [mitochondrion] + 2.532 H+ [cytoplasm] + ubiquinone-6 [mitochondrion]
   Genes: (COB [Q0105] and COR1 [YBL045C] and QCR7 [YDR529C] and RIP1 [YEL024W] and CYC7 [YEL039C] and QCR6 [YFR033C] and QCR9 [YGR183C] and QCR10 [YHR001W-A] and QCR8 [YJL166W] and CYT1 [YOR065W] and QCR2 [YPR191W]) or (COB [Q0105] and COR1 [YBL045C] and QCR7 [YDR529C] and RIP1 [YEL024W] and QCR6 [YFR033C] and QCR9 [YGR183C] and QCR10 [YHR001W-A] and QCR8 [YJL166W] and CYC1 [YJR048W] and CYT1 [YOR065W] and QCR2 [YPR191W])

10. thiosulfate:ferricytochrome-c oxidoreductase (r_4382), EC 1.8.2.2
   2 ferricytochrome c [mitochondrion] + 2 thiosulfate [cytoplasm] <=> 2 ferrocytochrome c [mitochondrion] + tetrathionate [cytoplasm]
   KEGG R00029; MetaNetX MNXR138952
   Note: added after the Biolog update (PR #149); R00029;tetrathionate_S Source | MetaNetX ID curated (PR #220) | KEGG ID curated (PR #220) | model.S(2597,3743) curated (PR #222) | model.S(2598,3743) curated (PR #222)